Glucosinolate biosynthesis in Rhodothermus marinus SG0.5JP17-172
Subsystem of Path2Models BMID000000140808, a genome-scale metabolic model of Rhodothermus marinus SG0.5JP17-172. It holds 3 reactions and 2 genes.
The model assigns no subsystems; reactions are grouped by the KEGG pathway of their KEGG reaction, so a group may be only a fragment of its pathway. Arrows are two-way because the pipeline did not curate directions.

reaction | equation | compartment | EC | gene rule | PMID
L-Valine:2-oxoglutarate aminotransferase | 3-methyl-2-oxobutanoate + L-glutamate ⇌ L-valine zwitterion + 2-oxoglutarate | intracellular | 2.6.1.42, 2.6.1.6 | Rhom172_2694 or MetaCyc_GJAN_2744_MONOMER | -
L-Isoleucine:2-oxoglutarate aminotransferase | 2-oxoglutarate + L-isoleucine zwitterion ⇌ (S)-3-methyl-2-oxovalerate + L-glutamate | intracellular | 2.6.1.42, 2.6.1.67 | Rhom172_2694 or MetaCyc_GJAN_2744_MONOMER | -
L-Leucine:2-oxoglutarate aminotransferase | 4-methyl-2-oxopentanoate + L-glutamate ⇌ L-leucine zwitterion + 2-oxoglutarate | intracellular | 2.6.1.42, 2.6.1.6, 2.6.1.67 | Rhom172_2694 or MetaCyc_GJAN_2744_MONOMER | -